One subsystem of AGORA2 Lactobacillus iners DSM 13335, a genome-scale metabolic model of Lactobacillus iners DSM 13335, version 2.01: 8 reactions and 6 genes.
Reactions are grouped by the subsystem they have in other AGORA2 strains.

reaction | equation | compartment | EC | gene rule | PMID
acyl-carrier protein synthase | apoprotein + CoA → acyl carrier protein + H+ + adenosine 3,5-bismonophosphate(4-) | cytoplasm | 2.7.8.7 | g.2008.peg.856 | -
Pantothenate Kinase | ATP + (R)-Pantothenate → D-4-Phosphopantothenate + ADP + H+ | cytoplasm | 2.7.1.33 | 525328.4.919_7.peg | -
Phosphopantothenate-Cysteine Ligase | D-4-Phosphopantothenate + ATP + L-cysteine → N-((R)-4-Phosphopantothenoyl)-L-cysteine + AMP + H+ + Diphosphate | cytoplasm | 6.3.2.-, 6.3.2.5 | 525328.4.peg.678 | -
Phosphopantothenoylcysteine Decarboxylase | N-((R)-4-Phosphopantothenoyl)-L-cysteine + H+ → CO2 + Pantetheine 4-phosphate | cytoplasm | 4.1.1.36 | 525328.4.678.peg | -
Phosphopantetheine Adenylyltransferase (Ec 2.7.7.3) | ATP + H+ + Pantetheine 4-phosphate → Dephospho-CoA + Diphosphate | cytoplasm | - | 525328.4.1161_15.peg | -
Dephospho Coenzyme A Kinase | ATP + Dephospho-CoA → ADP + CoA + H+ | cytoplasm | 2.7.1.24 | 525328.4.983_12.peg | -
ATP:Pantothenate 4-Phosphotransferase | ATP + pantetheine ⇌ ADP + H+ + Pantetheine 4-phosphate | cytoplasm | 2.7.1.33 | 525328.4.919_7.peg | -
(R)-4-Phosphopantothenate:L-Cysteine Ligase Ec:6.3.2.5 | D-4-Phosphopantothenate + CTP + L-cysteine → N-((R)-4-Phosphopantothenoyl)-L-cysteine + CMP + H+ + Diphosphate | cytoplasm | 6.3.2.5 | 525328.4.678.peg | -

Subsystem: CoA synthesis